Arabidopsis_Metabolism (HAHerrmann/CBM_Matlab): transport
Organism: Arabidopsis thaliana
124 reactions.

1. SO4 diffusion (Tr_SO4)
   Sulfate [cytosol] <-> Sulfate [chloroplast]

2. NO2 transporter (Tr_NO2)
   Nitrite [cytosol] -> Nitrite [chloroplast]

3. Nucleotide transporter (Tr_NTT)
   ATP [cytosol] + ADP [chloroplast] + Orthophosphate [chloroplast] -> Orthophosphate [cytosol] + ATP [chloroplast] + ADP [cytosol]

4. ADP/ATP carrier (Tr_AAC)
   Orthophosphate [cytosol] + ATP [mitochondrion] + ADP [cytosol] -> ADP [mitochondrion] + Orthophosphate [mitochondrion] + ATP [cytosol]

5. Brittle1 protein transporter (Tr_BT11)
   Adenosine 5-phosphate [chloroplast] -> Adenosine 5-phosphate [cytosol]

6. NAD transporter (Tr_NDT1)
   NAD+ [cytosol] + Adenosine 5-phosphate [chloroplast] <-> Adenosine 5-phosphate [cytosol] + NAD+ [chloroplast]

7. Brittle1 protein transporter (Tr_BT12)
   ADP [chloroplast] -> ADP [cytosol]

8. Brittle1 protein transporter (Tr_BT13)
   ATP [chloroplast] -> ATP [cytosol]

9. NAD transporter (Tr_NDT2)
   NAD+ [cytosol] + ADP [chloroplast] <-> ADP [cytosol] + NAD+ [chloroplast]

10. TP/Pi translocator (Tr_TPT1)
   3-Phosphoglycerate [chloroplast] + Orthophosphate [cytosol] <-> 3-Phosphoglycerate [cytosol] + Orthophosphate [chloroplast]

11. TP/Pi translocator (Tr_TPT2)
   Glyceraldehyde 3-phosphate [chloroplast] + Orthophosphate [cytosol] <-> Glyceraldehyde 3-phosphate [cytosol] + Orthophosphate [chloroplast]

12. TP/Pi translocator (Tr_TPT3)
   Dihydroxyacetone phosphate [chloroplast] + Orthophosphate [cytosol] <-> Dihydroxyacetone phosphate [cytosol] + Orthophosphate [chloroplast]

13. PEP/Pi translocator (Tr_PPT)
   Orthophosphate [chloroplast] + Phosphoenolpyruvate [cytosol] -> Orthophosphate [cytosol] + Phosphoenolpyruvate [chloroplast]

14. GCA/GCEA shuffle (Tr_GCA1)
   Glycolate [chloroplast] -> Glycolate [cytosol]

15. GCA diffusion (Tr_GCA2)
   Glycolate [cytosol] <-> Glycolate [peroxisome]

16. GCA/GCEA shuffle (Tr_GCEA1)
   Glycerate [cytosol] -> Glycerate [chloroplast]

17. G6P exporter (Tr_GPT1)
   Orthophosphate [chloroplast] + Glucose 6-phosphate [cytosol] -> Glucose 6-phosphate [chloroplast] + Orthophosphate [cytosol]

18. Glc transporter (Tr_pGlc)
   Glucose [chloroplast] -> Glucose [cytosol]

19. Mas exporter (Tr_Mex1)
   Maltose [chloroplast] -> Maltose [cytosol]

20. Polyol transporter 5 (Tr_PLT5)
   Ribose [cytosol] -> Ribose [chloroplast]

21. Dicarboxylate carrier (Tr_DIC2)
   Succinate [cytosol] + Orthophosphate [mitochondrion] <-> Orthophosphate [cytosol] + Succinate [mitochondrion]

22. Di-/ri-carboxylate carrier (Tr_DTC4A)
   Citrate [mitochondrion] + Succinate [cytosol] <-> Citrate [cytosol] + Succinate [mitochondrion]

23. Di-/ri-carboxylate carrier (Tr_DTC1A)
   Citrate [mitochondrion] + alpha-Ketoglutarate, 2-Oxoglutarate [cytosol] <-> Citrate [cytosol] + alpha-Ketoglutarate, 2-Oxoglutarate [mitochondrion]

24. Di-/ri-carboxylate carrier (Tr_DTC2A)
   Malate [cytosol] + Citrate [mitochondrion] <-> Citrate [cytosol] + Malate [mitochondrion]

25. Di-/ri-carboxylate carrier (Tr_DTC3A)
   Oxaloacetate [cytosol] + Citrate [mitochondrion] <-> Citrate [cytosol] + Oxaloacetate [mitochondrion]

26. Di-/ri-carboxylate carrier (Tr_DTC3B)
   Oxaloacetate [cytosol] + Isocitrate [mitochondrion] <-> Oxaloacetate [mitochondrion] + Isocitrate [cytosol]

27. Di-/ri-carboxylate carrier (Tr_DTC3C)
   Oxaloacetate [cytosol] + cis-Aconitate [mitochondrion] <-> Oxaloacetate [mitochondrion] + cis-Aconitate [cytosol]

28. Di-/ri-carboxylate carrier (Tr_DTC1C)
   alpha-Ketoglutarate, 2-Oxoglutarate [cytosol] + cis-Aconitate [mitochondrion] <-> alpha-Ketoglutarate, 2-Oxoglutarate [mitochondrion] + cis-Aconitate [cytosol]

29. Di-/ri-carboxylate carrier (Tr_DTC1B)
   alpha-Ketoglutarate, 2-Oxoglutarate [cytosol] + Isocitrate [mitochondrion] <-> alpha-Ketoglutarate, 2-Oxoglutarate [mitochondrion] + Isocitrate [cytosol]

30. Di-/ri-carboxylate carrier (Tr_DTC2B)
   Malate [cytosol] + Isocitrate [mitochondrion] <-> Malate [mitochondrion] + Isocitrate [cytosol]

31. Dicarboxylate carrier (Tr_DIC1)
   Malate [cytosol] + Orthophosphate [mitochondrion] <-> Malate [mitochondrion] + Orthophosphate [cytosol]

32. Di-/ri-carboxylate carrier (Tr_DTC2C)
   Malate [cytosol] + cis-Aconitate [mitochondrion] <-> Malate [mitochondrion] + cis-Aconitate [cytosol]

33. Di-/ri-carboxylate carrier (Tr_DTC4C)
   Succinate [cytosol] + cis-Aconitate [mitochondrion] <-> Succinate [mitochondrion] + cis-Aconitate [cytosol]

34. Di-/ri-carboxylate carrier (Tr_DTC4B)
   Succinate [cytosol] + Isocitrate [mitochondrion] <-> Succinate [mitochondrion] + Isocitrate [cytosol]

35. SCA/Fum carrier (Tr_SFC)
   Fumarate [mitochondrion] + Succinate [cytosol] -> Succinate [mitochondrion] + Fumarate [cytosol]

36. B0,+-type amino acid transporter 1 (Tr_BAT15)
   GABA, 4-Aminobutyrate [cytosol] <-> GABA, 4-Aminobutyrate [mitochondrion]

37. Pro uniporter (Tr_ProU)
   Proline [cytosol] -> Proline [mitochondrion]

38. P5C exporter (Tr_P5C1)
   1-Pyrroline-5-carboxylate [chloroplast] -> 1-Pyrroline-5-carboxylate [cytosol]

39. P5C exporter (Tr_P5C2)
   1-Pyrroline-5-carboxylate [mitochondrion] -> 1-Pyrroline-5-carboxylate [cytosol]

40. Fum exporter (Tr_Fum)
   Fumarate [chloroplast] -> Fumarate [cytosol]

41. H-Cys exporter (Tr_HCys)
   Homocysteine [chloroplast] -> Homocysteine [cytosol]

42. orO exporter (Tr_orO)
   Orotate [mitochondrion] -> Orotate [cytosol]

43. DHO shuffle (Tr_DHO1)
   Dihydroorotate [chloroplast] -> Dihydroorotate [cytosol]

44. DHO shuffle (Tr_DHO2)
   Dihydroorotate [cytosol] -> Dihydroorotate [mitochondrion]

45. O2 diffusion (Tr_O2h)
   O2, oxygen [cytosol] <-> O2, oxygen [chloroplast]

46. O2 diffusion (Tr_O2m)
   O2, oxygen [cytosol] <-> O2, oxygen [mitochondrion]

47. O2 diffusion (Tr_O2p)
   O2, oxygen [cytosol] <-> O2, oxygen [peroxisome]

48. CO2 diffusion (Tr_CO2h)
   CO2, carbon dioxide [cytosol] <-> CO2, carbon dioxide [chloroplast]

49. CO2 diffusion (Tr_CO2m)
   CO2, carbon dioxide [cytosol] <-> CO2, carbon dioxide [mitochondrion]

50. H2O diffusion (Tr_H2Oh)
   H2O, water [cytosol] <-> H2O, water [chloroplast]

51. H2O diffusion (Tr_H2Om)
   H2O, water [cytosol] <-> H2O, water [mitochondrion]

52. H2O diffusion (Tr_H2Op)
   H2O, water [cytosol] <-> H2O, water [peroxisome]

53. Proton diffusion (Tr_Hp)
   H+, proton [cytosol] <-> H+, proton [peroxisome]

54. Asn diffusion (Tr_Asn1)
   Asparagine [cytosol] <-> H+, proton [peroxisome] + Asparagine [peroxisome]

55. Gln diffusion (Tr_Gln)
   Glutamine [cytosol] <-> Glutamine [peroxisome] + H+, proton [peroxisome]

56. NH4 diffusion (Tr_NH41)
   Ammonia [cytosol] <-> Ammonia [chloroplast]

57. NH4 diffusion (Tr_NH42)
   Ammonia [cytosol] <-> Ammonia [mitochondrion]

58. H2S diffusion (Tr_H2S1)
   Hydrogen sulfide [cytosol] <-> Hydrogen sulfide [chloroplast]

59. H2S diffusion (Tr_H2S2)
   Hydrogen sulfide [cytosol] <-> Hydrogen sulfide [mitochondrion]

60. AC diffusion (Tr_AC1)
   Acetate [cytosol] <-> Acetate [chloroplast]

61. AC diffusion (Tr_AC2)
   Acetate [cytosol] <-> Acetate [mitochondrion]

62. Pyr diffusion (Tr_Pyr1)
   Pyruvate [cytosol] <-> Pyruvate [chloroplast]

63. Pyr diffusion (Tr_Pyr2)
   Pyruvate [cytosol] <-> Pyruvate [mitochondrion]

64. Pyr diffusion (Tr_Pyr3)
   Pyruvate [cytosol] <-> Pyruvate [peroxisome]

65. GCEA diffusion (Tr_GCEA2)
   Glycerate [cytosol] <-> Glycerate [peroxisome]

66. OAA diffusion (Tr_OAA)
   Oxaloacetate [cytosol] <-> Oxaloacetate [peroxisome]

67. KG diffusion (Tr_KG)
   alpha-Ketoglutarate, 2-Oxoglutarate [cytosol] <-> alpha-Ketoglutarate, 2-Oxoglutarate [peroxisome]

68. Asp diffusion (Tr_Asp)
   Aspartate [cytosol] <-> Aspartate [peroxisome]

69. Cys diffusion (Tr_Cys)
   Cysteine [cytosol] <-> Cysteine [peroxisome]

70. Gly diffusion (Tr_Gly)
   Glycine [cytosol] <-> Glycine [peroxisome]

71. Met diffusion (Tr_Met1)
   Methionine [cytosol] <-> Methionine [peroxisome]

72. Pro diffusion (Tr_Pro1)
   Proline [cytosol] <-> Proline [peroxisome]

73. Ala exporter (Tr_Ala2)
   Alanine [chloroplast] -> Alanine [cytosol]

74. B0,+-type amino acid transporter 1 (Tr_BAT11)
   Alanine [cytosol] <-> Alanine [mitochondrion]

75. Ala diffusion (Tr_Ala1)
   Alanine [cytosol] <-> Alanine [peroxisome]

76. Arg exporter (Tr_Arg2)
   Arginine [chloroplast] -> Arginine [cytosol]

77. B0,+-type amino acid transporter 1 (Tr_BAT12)
   Arginine [cytosol] <-> Arginine [mitochondrion]

78. Basic amino acid carriers (Tr_BAC1)
   Arginine [cytosol] + Histidine [mitochondrion] -> Arginine [mitochondrion] + Histidine [cytosol]

79. His diffusion (Tr_His1)
   Histidine [cytosol] <-> Histidine [peroxisome]

80. His importer (Tr_His3)
   Histidine [cytosol] -> Histidine [mitochondrion]

81. Basic amino acid carriers (Tr_BAC2)
   Arginine [cytosol] + Lysine [mitochondrion] -> Lysine [cytosol] + Arginine [mitochondrion]

82. B0,+-type amino acid transporter 1 (Tr_BAT14)
   Lysine [cytosol] <-> Lysine [mitochondrion]

83. Lys diffusion (Tr_Lys1)
   Lysine [cytosol] <-> Lysine [peroxisome]

84. Arg diffusion (Tr_Arg1)
   Arginine [cytosol] <-> Arginine [peroxisome]

85. Asn importer (Tr_Asn2)
   Asparagine [cytosol] -> H+, proton [chloroplast] + Asparagine [chloroplast]

86. PRPP exporter (Tr_PRPP)
   5-Phosphoribosyl 1-pyrophosphate [chloroplast] + H+, proton [chloroplast] -> 5-Phosphoribosyl 1-pyrophosphate [cytosol]

87. Asn importer (Tr_Asn3)
   Asparagine [cytosol] -> Asparagine [mitochondrion]

88. His exporter (Tr_His2)
   Histidine [chloroplast] -> Histidine [cytosol]

89. Ile exporter (Tr_Ile2)
   Isoleucine [chloroplast] -> Isoleucine [cytosol]

90. Ile diffusion (Tr_Ile1)
   Isoleucine [cytosol] <-> Isoleucine [peroxisome]

91. Ile importer (Tr_Ile3)
   Isoleucine [cytosol] -> Isoleucine [mitochondrion]

92. Leu exporter (Tr_Leu2)
   Leucine [chloroplast] -> Leucine [cytosol]

93. Leu diffusion (Tr_Leu1)
   Leucine [cytosol] <-> Leucine [peroxisome]

94. Leu importer (Tr_Leu3)
   Leucine [cytosol] -> Leucine [mitochondrion]

95. Lys exporter (Tr_Lys2)
   Lysine [chloroplast] -> Lysine [cytosol]

96. Met importer (Tr_Met2)
   Methionine [cytosol] -> Methionine [chloroplast]

97. Met importer (Tr_Met3)
   Methionine [cytosol] -> Methionine [mitochondrion]

98. Phe exporter (Tr_Phe2)
   Phenylalanine [chloroplast] -> Phenylalanine [cytosol]

99. Phe diffusion (Tr_Phe1)
   Phenylalanine [cytosol] <-> Phenylalanine [peroxisome]

100. Phe importer (Tr_Phe3)
   Phenylalanine [cytosol] -> Phenylalanine [mitochondrion]

101. Pro importer (Tr_Pro2)
   Proline [cytosol] -> Proline [chloroplast]

102. Ser exporter (Tr_Ser2)
   Serine [chloroplast] -> Serine [cytosol]

103. Ser diffusion (Tr_Ser1)
   Serine [cytosol] <-> Serine [peroxisome]

104. Ser importer (Tr_Ser3)
   Serine [cytosol] -> Serine [mitochondrion]

105. Gly/Ser shuffle (Tr_GlySer)
   Serine [mitochondrion] + Glycine [cytosol] -> Glycine [mitochondrion] + Serine [cytosol]

106. Thr exporter (Tr_Thr2)
   Threonine [chloroplast] -> Threonine [cytosol]

107. Thr diffusion (Tr_Thr1)
   Threonine [cytosol] <-> Threonine [peroxisome]

108. Thr importer (Tr_Thr3)
   Threonine [cytosol] -> Threonine [mitochondrion]

109. Trp exporter (Tr_Trp2)
   Tryptophan [chloroplast] -> Tryptophan [cytosol]

110. Trp diffusion (Tr_Trp1)
   Tryptophan [cytosol] <-> Tryptophan [peroxisome]

111. Trp importer (Tr_Trp3)
   Tryptophan [cytosol] -> Tryptophan [mitochondrion]

112. Tyr exporter (Tr_Tyr2)
   Tyrosine [chloroplast] -> Tyrosine [cytosol]

113. Tyr diffusion (Tr_Tyr1)
   Tyrosine [cytosol] <-> Tyrosine [peroxisome]

114. Tyr importer (Tr_Tyr3)
   Tyrosine [cytosol] -> Tyrosine [mitochondrion]

115. Val exporter (Tr_Val2)
   Valine [chloroplast] -> Valine [cytosol]

116. Val diffusion (Tr_Val1)
   Valine [cytosol] <-> Valine [peroxisome]

117. Val importer (Tr_Val3)
   Valine [cytosol] -> Valine [mitochondrion]

118. Dicarboxylate transporter (Tr_DIT1)
   Malate [chloroplast] + alpha-Ketoglutarate, 2-Oxoglutarate [cytosol] -> alpha-Ketoglutarate, 2-Oxoglutarate [chloroplast] + Malate [cytosol]

119. Dicarboxylate transporter (Tr_DIT2)
   Glutamate [chloroplast] + Malate [cytosol] -> Malate [chloroplast] + Glutamate [cytosol]

120. B0,+-type amino acid transporter 1 (Tr_BAT13)
   Glutamate [cytosol] <-> Glutamate [mitochondrion]

121. Pro/Glu antiporter (Tr_ProA)
   Glutamate [mitochondrion] + Proline [cytosol] -> Glutamate [cytosol] + Proline [mitochondrion]

122. Glu diffusion (Tr_Glu1)
   Glutamate [cytosol] <-> Glutamate [peroxisome]

123. Glu importer (Tr_Glu2)
   Glutamate [cytosol] -> Glutamate [chloroplast]

124. Mal diffusion (Tr_Mal)
   Malate [cytosol] <-> Malate [peroxisome]